De Novo Triacylglycerol Biosynthesis TG(18:2(9Z,12Z)/18:3(9Z,12Z,15Z)/22:6(4Z,7Z,10Z,13Z,16Z,19Z)) (SMP0024363, PW025238)

Organism: Homo sapiens
Category: Metabolite Pathway / Metabolic

Steps:
1. NADH + Dihydroxyacetone phosphate + Hydrogen Ion => NAD + Glycerol 3-phosphate; catalyst: Glycerol-3-phosphate dehydrogenase [NAD(+)], cytoplasmic (GPD1)
2. Linoleoyl-CoA + Glycerol 3-phosphate => Coenzyme A + LPA(18:2(9Z,12Z)/0:0); catalyst: Glycerol-3-phosphate acyltransferase 1, mitochondrial (GPAM)
3. alpha-Linolenoyl-CoA + LPA(18:2(9Z,12Z)/0:0) => Coenzyme A + PA(18:2(9Z,12Z)/18:3(9Z,12Z,15Z)); catalyst: 1-acyl-sn-glycerol-3-phosphate acyltransferase alpha (AGPAT1)
4. PA(18:2(9Z,12Z)/18:3(9Z,12Z,15Z)) + Water => DG(18:2(9Z,12Z)/18:3(9Z,12Z,15Z)/0:0) + Phosphate; catalyst: Phosphatidate phosphatase LPIN1 (LPIN1)
5. Docosahexaenoyl-CoA + DG(18:2(9Z,12Z)/18:3(9Z,12Z,15Z)/0:0) => Coenzyme A + TG(18:2(9Z,12Z)/18:3(9Z,12Z,15Z)/22:6(4Z,7Z,10Z,13Z,16Z,19Z)); catalyst: Diacylglycerol O-acyltransferase 1 (DGAT1)

Linked pathways:
Glycolysis via Dihydroxyacetone phosphate

Proteins:
Glycerol-3-phosphate acyltransferase 1, mitochondrial (GPAM, Q9HCL2); Glycerol-3-phosphate dehydrogenase [NAD(+)], cytoplasmic (GPD1, P21695); 1-acyl-sn-glycerol-3-phosphate acyltransferase alpha (AGPAT1, Q99943); Diacylglycerol O-acyltransferase 1 (DGAT1, O75907); Phosphatidate phosphatase LPIN1 (LPIN1, Q14693)

Metabolites:
Coenzyme A; DG(18:2(9Z,12Z)/18:3(9Z,12Z,15Z)/0:0); Dihydroxyacetone phosphate; Docosahexaenoyl-CoA; Glycerol 3-phosphate; Hydrogen Ion; LPA(18:2(9Z,12Z)/0:0); Linoleoyl-CoA; NAD; NADH; PA(18:2(9Z,12Z)/18:3(9Z,12Z,15Z)); Phosphate; TG(18:2(9Z,12Z)/18:3(9Z,12Z,15Z)/22:6(4Z,7Z,10Z,13Z,16Z,19Z)); Water; alpha-Linolenoyl-CoA

Summary:
A triglyceride (TG, triacylglycerol, TAG, or triacylglyceride) is an ester derived from glycerol and three fatty acids. Triglycerides are the main constituents of body fat in humans and other animals, as well as vegetable fat. They are also present in the blood to enable the bidirectional transference of adipose fat and blood glucose from the liver, and are a major component of human skin oils. (Wikipedia) De novo biosynthesis of triglycerides is also known as the phosphatidic acid pathway, and it is mainly associated with the liver and adipose tissue. All membrane-localized enzymes are coloured dark green in the image. First, dihydroxyacetone phosphate (or glycerone phosphate) from glycolysis is used by the cytosolic enzyme glycerol-3-phosphate dehydrogenase [NAD(+)] to synthesize sn-glycerol 3-phosphate. Second, the mitochondrial outer membrane enzyme glycerol-3-phosphate acyltransferase esterifies an acyl-group to the sn-1 position of sn-glycerol 3-phosphate to form 1-acyl-sn-glycerol 3-phosphate (lysophosphatidic acid or LPA). The next three steps are localized to the endoplasmic reticulum membrane. The enzyme 1-acyl-sn-glycerol-3-phosphate acyltransferase converts LPA into phosphatidic acid (1,2-diacyl-sn-glycerol 3-phosphate) by esterifying an acyl-group to the sn-2 position of the glycerol backbone. Next, magnesium-dependent phosphatidate phosphatase catalyzes the conversion of phosphatidic acid into diacylglycerol. Last, the enzyme diacylglycerol O-acyltransferase synthesizes triacylglycerol from diacylglycerol and a fatty acyl-CoA.

References:
PMID 18238778, PMID 21873652, PMID 16214399, PMID 8944226, PMID 24549054, PMID 7772607, PMID 14702039, PMID 17974005